Pyrimidine Deoxyribonucleosides Degradation (SMP0518677)

Organism: Neisseria flavescens SK114
Category: Metabolite Pathway / Metabolic
Propagated by homology from SMP0002075

Description:
The degradation of deoxycytidine starts with deoxycytidine being introduced into the cytosol through either a nupG or nupC symporter. Once inside, it can can be degrade through water,a hydrogen ion and a deoxycytidien deaminsa resultin in the release of a ammonium and a a deoxyuridine. The deoxyuridine is then degraded through a uracil phosphorylase resulting in the release of a deoxyribose 1-phosphate and a uracil. The degradation of thymidine starts with thymidine being introduced into the cytosol through either a nupG or nupC symporter. Thymidine is then degrades through a phosphorylase resulting in the release of a thymine and a deoxyribose 1-phosphate.